# Cardiolipin Biosynthesis CL(22:6(4Z,7Z,10Z,13Z,16Z,19Z)/16:1(9Z)/22:6(4Z,7Z,10Z,13Z,16Z,19Z)/22:5(7Z,10Z,13Z,16Z,19Z)) (SMP0095642, PW096663)

Organism: Rattus norvegicus
Category: Metabolic

## Reactions
1. NADH + Dihydroxyacetone phosphate + Hydrogen Ion => NAD + Glycerol 3-phosphate; catalyst: Glycerol-3-phosphate dehydrogenase [NAD(+)], cytoplasmic (Gpd1l)
2. Docosahexaenoyl-CoA + Glycerol 3-phosphate => Coenzyme A + LPA(22:6(4Z,7Z,10Z,13Z,16Z,19Z)/0:0); catalyst: Glycerol-3-phosphate acyltransferase 2, mitochondrial (Gpat2)
3. LPA(22:6(4Z,7Z,10Z,13Z,16Z,19Z)/0:0) + Palmitoleyl-CoA => Coenzyme A + PA(22:6(4Z,7Z,10Z,13Z,16Z,19Z)/16:1(9Z)); catalyst: 1-acylglycerol-3-phosphate O-acyltransferase 1
4. Transport: PA(22:6(4Z,7Z,10Z,13Z,16Z,19Z)/16:1(9Z)) [Mitochondrial Outer Membrane] => PA(22:6(4Z,7Z,10Z,13Z,16Z,19Z)/16:1(9Z)) [Mitochondrial Inner Membrane]
5. Cytidine triphosphate + PA(22:6(4Z,7Z,10Z,13Z,16Z,19Z)/16:1(9Z)) => Pyrophosphate + CDP-DG(22:6(4Z,7Z,10Z,13Z,16Z,19Z)/16:1(9Z)); catalyst: Phosphatidate cytidylyltransferase (Cds2); EC 2.7.7.41
6. Glycerol 3-phosphate + CDP-DG(22:6(4Z,7Z,10Z,13Z,16Z,19Z)/16:1(9Z)) => Cytidine monophosphate + PGP(22:6(4Z,7Z,10Z,13Z,16Z,19Z)/16:1(9Z)); catalyst: CDP-diacylglycerol--glycerol-3-phosphate 3-phosphatidyltransferase (Pgs1); EC 2.7.8.5
7. PGP(22:6(4Z,7Z,10Z,13Z,16Z,19Z)/16:1(9Z)) + Water => PG(22:6(4Z,7Z,10Z,13Z,16Z,19Z)/16:1(9Z)) + Phosphate; catalyst: Phosphatidylglycerophosphatase and protein-tyrosine phosphatase 1 (Ptpmt1)
8. PG(22:6(4Z,7Z,10Z,13Z,16Z,19Z)/16:1(9Z)) + CDP-DG(22:6(4Z,7Z,10Z,13Z,16Z,19Z)/22:5(7Z,10Z,13Z,16Z,19Z)) => Cytidine monophosphate + CL(22:6(4Z,7Z,10Z,13Z,16Z,19Z)/16:1(9Z)/22:6(4Z,7Z,10Z,13Z,16Z,19Z)/22:5(7Z,10Z,13Z,16Z,19Z)); catalyst: Cardiolipin synthase (CMP-forming) (Crls1)

## Linked pathways
Glycolysis via Dihydroxyacetone phosphate

## Proteins
Phosphatidate cytidylyltransferase (Cds2, G3V8W2); Phosphatidylglycerophosphatase and protein-tyrosine phosphatase 1 (Ptpmt1, G3V7B6); CDP-diacylglycerol--glycerol-3-phosphate 3-phosphatidyltransferase (Pgs1, D4A5W8); Cardiolipin synthase (CMP-forming) (Crls1, Q5U2V5); Glycerol-3-phosphate dehydrogenase [NAD(+)] (Gpd1l, D3ZAP9); Glycerol-3-phosphate acyltransferase 2, mitochondrial (Gpat2, D3ZI76); 1-acylglycerol-3-phosphate O-acyltransferase 1

## Metabolites
CDP-DG(22:6(4Z,7Z,10Z,13Z,16Z,19Z)/16:1(9Z)); CDP-DG(22:6(4Z,7Z,10Z,13Z,16Z,19Z)/22:5(7Z,10Z,13Z,16Z,19Z)); CL(22:6(4Z,7Z,10Z,13Z,16Z,19Z)/16:1(9Z)/22:6(4Z,7Z,10Z,13Z,16Z,19Z)/22:5(7Z,10Z,13Z,16Z,19Z)); Coenzyme A; Cytidine monophosphate; Cytidine triphosphate; Dihydroxyacetone phosphate; Docosahexaenoyl-CoA; Glycerol 3-phosphate; Hydrogen Ion; LPA(22:6(4Z,7Z,10Z,13Z,16Z,19Z)/0:0); NAD; NADH; PA(22:6(4Z,7Z,10Z,13Z,16Z,19Z)/16:1(9Z)); PG(22:6(4Z,7Z,10Z,13Z,16Z,19Z)/16:1(9Z)); PGP(22:6(4Z,7Z,10Z,13Z,16Z,19Z)/16:1(9Z)); Palmitoleyl-CoA; Phosphate; Pyrophosphate; Water

## Description
Cardiolipin (CL) is an important component of the inner mitochondrial membrane where it constitutes about 20% of the total lipid composition. It is essential for the optimal function of numerous enzymes that are involved in mitochondrial energy metabolism (Wikipedia). Cardiolipin biosynthesis occurs mainly in the mitochondria, but there also exists an alternative synthesis route for CDP-diacylglycerol that takes place in the endoplasmic reticulum. This second route may supplement this pathway. All membrane-localized enzymes are coloured dark green in the image. First, dihydroxyacetone phosphate (or glycerone phosphate) from glycolysis is used by the cytosolic enzyme glycerol-3-phosphate dehydrogenase [NAD(+)] to synthesize sn-glycerol 3-phosphate. Second, the mitochondrial outer membrane enzyme glycerol-3-phosphate acyltransferase esterifies an acyl-group to the sn-1 position of sn-glycerol 3-phosphate to form 1-acyl-sn-glycerol 3-phosphate (lysophosphatidic acid or LPA). Third, the enzyme 1-acyl-sn-glycerol-3-phosphate acyltransferase converts LPA into phosphatidic acid (PA or 1,2-diacyl-sn-glycerol 3-phosphate) by esterifying an acyl-group to the sn-2 position of the glycerol backbone. PA is then transferred to the inner mitochondrial membrane to continue cardiolipin synthesis. Fourth, magnesium-dependent phosphatidate cytidylyltransferase catalyzes the conversion of PA into CDP-diacylglycerol. Fifth, CDP-diacylglycerol--glycerol-3-phosphate 3-phosphatidyltransferase synthesizes phosphatidylglycerophosphate (PGP). Sixth, phosphatidylglycerophosphatase and protein-tyrosine phosphatase dephosphorylates PGP to form phosphatidylglycerol (PG). Last, cardiolipin synthase catalyzes the synthesis of cardiolipin by transferring a phosphatidyl group from a second CDP-diacylglycerol to PG. It requires a divalent metal cation cofactor.